One subsystem of iEco1712_pan (laurashub/BMI206IndividualProject), a genome-scale metabolic model of an organism or community that the file does not name: 10 reactions and 9 genes.

- ATP + alpha-D-Ribose 5-phosphate <-> AMP + H+ + 5-Phospho-alpha-D-ribose 1-diphosphate in the cytosol. phosphoribosylpyrophosphate synthetase (EC 2.7.6.1), encoded by ABEfd6.
- ATP + 5-Phospho-alpha-D-ribose 1-diphosphate -> Diphosphate + 1-(5-Phosphoribosyl)-ATP in the cytosol. ATP phosphoribosyltransferase (EC 2.4.2.17), encoded by ABE1a39.
- H2O + 1-(5-Phosphoribosyl)-ATP -> H+ + Diphosphate + 1-(5-Phosphoribosyl)-AMP in the cytosol. phosphoribosyl-ATP pyrophosphatase (EC 3.6.1.31), encoded by ABE1a49.
- H2O + 1-(5-Phosphoribosyl)-AMP -> 1-(5-Phosphoribosyl)-5-((5-phosphoribosylamino)methylideneamino)imidazole-4-carboxamide in the cytosol. phosphoribosyl-AMP cyclohydrolase (EC 3.5.4.19), encoded by ABE1a49.
- 1-(5-Phosphoribosyl)-5-((5-phosphoribosylamino)methylideneamino)imidazole-4-carboxamide <-> 5-((5-phospho-1-deoxyribulos-1-ylamino)methylideneamino)-1-(5-phosphoribosyl)imidazole-4-carboxamide in the cytosol. 1-(5-phosphoribosyl)-5-[(5-phosphoribosylamino)methylideneamino)imidazole-4-carboxamide isomerase (EC 5.3.1.16), encoded by ABE1a45.
- L-Glutamine + 5-((5-phospho-1-deoxyribulos-1-ylamino)methylideneamino)-1-(5-phosphoribosyl)imidazole-4-carboxamide -> 5-Amino-1-(5-Phospho-D-ribosyl)imidazole-4-carboxamide + D-erythro-1-(Imidazol-4-yl)glycerol 3-phosphate + L-Glutamate + H+ in the cytosol. Imidazole-glycerol-3-phosphate synthase, encoded by ABE1a42 and ABE1a47.
- D-erythro-1-(Imidazol-4-yl)glycerol 3-phosphate -> H2O + 3-(Imidazol-4-yl)-2-oxopropyl phosphate in the cytosol. imidazoleglycerol-phosphate dehydratase (EC 4.2.1.19), encoded by ABE1a40.
- L-Glutamate + 3-(Imidazol-4-yl)-2-oxopropyl phosphate -> 2-Oxoglutarate + L-Histidinol phosphate in the cytosol. histidinol-phosphate transaminase (EC 2.6.1.9), encoded by ABE1a3d.
- H2O + L-Histidinol phosphate -> L-Histidinol + Phosphate in the cytosol. histidinol-phosphatase (EC 3.1.3.15), encoded by ABE1a40.
- H2O + L-Histidinol + 2 NAD+ -> 3 H+ + L-Histidine + 2 NADH in the cytosol. histidinol dehydrogenase (EC 1.1.1.23), encoded by ABE1a3b.

Subsystem: Histidine Metabolism